A KEGG organism pathway
Organism: Geobacter sulfurreducens KN400 (Prokaryotes > Bacteria > Thermodesulfobacteriota > Geobacter)
Projected from a reference pathway through KEGG orthologs, so not all of it need apply to this organism.

[Reactions]
  Phenylacetic acid => Phenylacetyl-CoA. ATP + Phenylacetic acid + CoA <=> AMP + Diphosphate + Phenylacetyl-CoA (R02539, EC 6.2.1.30). Catalysed by phenylacetate-CoA ligase: paaK-1 (KN400_1754), paaK-2 (KN400_1762), paaK-3 (KN400_2073).
  Phenylpyruvate <=> L-Phenylalanine. L-Phenylalanine + 2-Oxoglutarate <=> Phenylpyruvate + L-Glutamate (R00694, EC 2.6.1.1, 2.6.1.9). Catalysed by aspartate aminotransferase: KN400_1216; histidinol-phosphate aminotransferase: hisC (KN400_3038); aspartate aminotransferase: KN400_1039.

Name of this pathway: Phenylalanine metabolism - Geobacter sulfurreducens KN400
KEGG pathway gsk00360
Class: Metabolism > Amino acid metabolism
